filtered-Reactions.tbl (DriesClose/Validation-PaRMMoSaHN): methylglyoxal degradation VI
Organism: an organism or community that the file does not name
5 reactions and 3 genes.

reaction | equation | compartment | EC | gene rule | PMID
(R)-Lactate:ferricytochrome-c 2-oxidoreductase | 2 Cytochrome c3+ + D-Lactate → 2 H+ + Pyruvate + 2 Cytochrome c2+ | cytosol | 1.1.2.4 | BCPNCO_12970 | -
1,2-Ethanediol:NAD+ oxidoreductase | NAD + 1,2-Ethanediol ⇌ H+ + NADH + Glycolaldehyde | cytosol | 1.1.1.77 | BCPNCO_19285 or BCPNCO_19935 | -
Propane-1,2-diol:NAD+ oxidoreductase | NAD + 1,2-Propanediol ⇌ H+ + NADH + L-Lactaldehyde | cytosol | 1.1.1.77 | BCPNCO_19285 or BCPNCO_19935 | -
(S)-Propane-1,2-diol:NAD+ oxidoreductase | NAD + (2S)-propane-1,2-diol ⇌ H+ + NADH + L-Lactaldehyde | cytosol | 1.1.1.77 | BCPNCO_19285 or BCPNCO_19935 | -
(R)-Propane-1,2-diol:NAD+ oxidoreductase | NAD + (R)-1,2-Propanediol ⇌ H+ + NADH + D-Lactaldehyde | cytosol | 1.1.1.77 | BCPNCO_19285 or BCPNCO_19935 | -

Genes: BCPNCO_12970, BCPNCO_19285, BCPNCO_19935